Nicotinate and nicotinamide metabolism in Desulfosporosinus acidiphilus (strain DSM 22704 / JCM 16185 / SJ4)
Subsystem of Path2Models BMID000000142684, a genome-scale metabolic model of Desulfosporosinus acidiphilus (strain DSM 22704 / JCM 16185 / SJ4). It holds 18 reactions and 10 genes.
The model assigns no subsystems; reactions are grouped by the KEGG pathway of their KEGG reaction, so a group may be only a fragment of its pathway. Arrows are two-way because the pipeline did not curate directions.

reaction | equation | compartment | EC | gene rule | PMID
MNXR55085_i: L-aspartate:oxygen oxidoreductase | H(+) + hydrogen peroxide + Iminoaspartate ⇌ dioxygen + L-aspartate(1-) | intracellular | 1.4.3.16 | Desaci_1884 | -
MNXR60407_i: L-aspartate:NADP+ oxidoreductase (deaminating) | H(+) + H(+) + Iminoaspartate + NADPH ⇌ L-aspartate(1-) + NADP(+) | intracellular | 1.4.1.21 | Desaci_1884 | -
MNXR55081_i: L-aspartate:NAD+ oxidoreductase (deaminating) | H(+) + H(+) + NADH(2-) + Iminoaspartate ⇌ L-aspartate(1-) + NAD(+) | intracellular | 1.4.1.21 | Desaci_1884 | -
MNXR3769_i: deamido-NAD+:ammonia ligase (AMP-forming) | H(+) + diphosphate(3-) + AMP + NAD(+) ⇌ NH4(+) + ATP + deamido-NAD(2-) | intracellular | 6.3.1.5, 6.3.5.1 | Desaci_0540 | -
MNXR1659_i: Deamino-NAD+ nucleotidohydrolase | H2O + deamido-NAD(2-) ⇌ 2 H(+) + AMP + nicotinate beta-D-ribonucleotide | intracellular | 3.6.1.22, 3.6.1.9 | Desaci_0845 | -
MNXR55770_i: Nicotinate-nucleotide:pyrophosphate phosphoribosyltransferase (carboxylating) | 2 H(+) + 5-phosphoribosyl diphosphate + quinolinate(2-) ⇌ diphosphate(3-) + CO(2) + nicotinate beta-D-ribonucleotide | intracellular | 2.4.2.19 | Desaci_1883 | -
MNXR3870_i: Nicotinate D-ribonucleotide phosphohydrolase | nicotinate beta-D-ribonucleotide + H2O ⇌ beta-D-ribosylnicotinate + phosphate | intracellular | 3.1.3.5 | Desaci_3065 | -
MNXR3856_i: Nicotinate D-ribonucleoside:orthophosphate ribosyltransferase | H(+) + nicotinate + alpha-D-ribose 1-phosphate(2-) ⇌ beta-D-ribosylnicotinate + phosphate | intracellular | 2.4.2.1 | Desaci_2372 | -
MNXR3836_i: ATP:nicotinamide-nucleotide adenylyltransferase | H(+) + nicotinate beta-D-ribonucleotide + ATP ⇌ diphosphate(3-) + deamido-NAD(2-) | intracellular | 2.7.7.1, 2.7.7.18 | Desaci_4053 | -
MNXR33034_i: Deamido-NAD+:L-glutamine amido-ligase (AMP-forming) | H2O + ATP + deamido-NAD(2-) + L-glutamine zwitterion ⇌ H(+) + diphosphate(3-) + AMP + NAD(+) + L-glutamate | intracellular | 6.3.1.5, 6.3.5.1 | Desaci_0540 | -
MNXR3745_i: NAD+ phosphohydrolase | H2O + NAD(+) ⇌ 2 H(+) + AMP + beta-nicotinamide D-ribonucleotide | intracellular | 3.6.1.22, 3.6.1.9, 6.5.1.2 | Desaci_0845 | -
MNXR3827_i: ATP:nicotinamide-nucleotide adenylyltransferase | H(+) + ATP + beta-nicotinamide D-ribonucleotide ⇌ diphosphate(3-) + NAD(+) | intracellular | 2.7.7.1, 2.7.7.18 | Desaci_4053 | -
MNXR3759_i: ATP:NAD+ 2'-phosphotransferase | H(+) + NADP(+) + ADP ⇌ ATP + NAD(+) | intracellular | 2.7.1.23 | Desaci_3330 | -
MNXR3771_i: NADPH:NAD+ oxidoreductase | NADPH + NAD(+) ⇌ NADH(2-) + NADP(+) | intracellular | 1.6.1.1, 1.6.1.2 | Desaci_3330 | -
MNXR55749_i: Nicotinate D-ribonucleotide:diphosphate phosphoribosyltransferase | H(+) + nicotinate + 5-phosphoribosyl diphosphate ⇌ diphosphate(3-) + nicotinate beta-D-ribonucleotide | intracellular | 2.4.2.11 | Desaci_0539 | -
MNXR15016_i: Nicotinamide ribonucleotide phosphohydrolase | H2O + beta-nicotinamide D-ribonucleotide ⇌ beta-nicotinamide D-riboside + phosphate | intracellular | 3.1.3.5 | Desaci_3065 | -
MNXR4360_i: N-Ribosylnicotinamide:orthophosphate ribosyltransferase | H(+) + nicotinamide + alpha-D-ribose 1-phosphate(2-) ⇌ beta-nicotinamide D-riboside + phosphate | intracellular | 2.4.2.1 | Desaci_2372 | -
MNXR55871_i: glycerone phosphate:iminosuccinate alkyltransferase (cyclizing) | Iminoaspartate + glycerone phosphate ⇌ 2 H2O + quinolinate(2-) + phosphate | intracellular | 2.5.1.72 | Desaci_1882 | -